Cardiolipin Biosynthesis CL(15:0/16:0/18:2(9Z,12Z)/20:1(11Z)) (SMP0097827, PW098850)

Organism: Drosophila melanogaster
Category: Metabolite Pathway / Metabolic

Description:
Cardiolipin (CL) is an important component of the inner mitochondrial membrane where it constitutes about 20% of the total lipid composition. It is essential for the optimal function of numerous enzymes that are involved in mitochondrial energy metabolism (Wikipedia). Cardiolipin biosynthesis occurs mainly in the mitochondria, but there also exists an alternative synthesis route for CDP-diacylglycerol that takes place in the endoplasmic reticulum. This second route may supplement this pathway. All membrane-localized enzymes are coloured dark green in the image. First, dihydroxyacetone phosphate (or glycerone phosphate) from glycolysis is used by the cytosolic enzyme glycerol-3-phosphate dehydrogenase [NAD(+)] to synthesize sn-glycerol 3-phosphate. Second, the mitochondrial outer membrane enzyme glycerol-3-phosphate acyltransferase esterifies an acyl-group to the sn-1 position of sn-glycerol 3-phosphate to form 1-acyl-sn-glycerol 3-phosphate (lysophosphatidic acid or LPA). Third, the enzyme 1-acyl-sn-glycerol-3-phosphate acyltransferase converts LPA into phosphatidic acid (PA or 1,2-diacyl-sn-glycerol 3-phosphate) by esterifying an acyl-group to the sn-2 position of the glycerol backbone. PA is then transferred to the inner mitochondrial membrane to continue cardiolipin synthesis. Fourth, magnesium-dependent phosphatidate cytidylyltransferase catalyzes the conversion of PA into CDP-diacylglycerol. Fifth, CDP-diacylglycerol--glycerol-3-phosphate 3-phosphatidyltransferase synthesizes phosphatidylglycerophosphate (PGP). Sixth, phosphatidylglycerophosphatase and protein-tyrosine phosphatase dephosphorylates PGP to form phosphatidylglycerol (PG). Last, cardiolipin synthase catalyzes the synthesis of cardiolipin by transferring a phosphatidyl group from a second CDP-diacylglycerol to PG. It requires a divalent metal cation cofactor.

Proteins:
Phosphatidate cytidylyltransferase (CdsA-RA, B6IDT4); BcDNA.GH07066 (mino, Q9Y137); 1-acyl-sn-glycerol-3-phosphate acyltransferase (Agpat1, Q9VYJ4); Glycerol-3-phosphate dehydrogenase [NAD(+)], cytoplasmic (Gpdh, Q9VML0); CDP-diacylglycerol--glycerol-3-phosphate 3-phosphatidyltransferase (PL D, Q9VE36); Phosphatidylglycerophosphatase and protein-tyrosine phosphatase 1 (PTPMT1, Q9VCI6); Probable cardiolipin synthase (CMP-forming) (CLS, Q9VBN4)

Metabolites:
CDP-DG(15:0/16:0); CDP-DG(18:2(9Z,12Z)/20:1(11Z)); CL(15:0/16:0/18:2(9Z,12Z)/20:1(11Z)); Coenzyme A; Cytidine monophosphate; Cytidine triphosphate; Dihydroxyacetone phosphate; Glycerol 3-phosphate; Hydrogen Ion; LPA(15:0/0:0); NAD; NADH; PA(15:0/16:0); PG(15:0/16:0); PGP(15:0/16:0); Palmityl-CoA; Pentadecanoyl-CoA; Phosphate; Pyrophosphate; Water

Steps:
1. NADH + Dihydroxyacetone phosphate + Hydrogen Ion => NAD + Glycerol 3-phosphate; enzyme: Glycerol-3-phosphate dehydrogenase [NAD(+)], cytoplasmic (Gpdh)
2. Pentadecanoyl-CoA + Glycerol 3-phosphate => Coenzyme A + LPA(15:0/0:0); enzyme: BcDNA.GH07066 (mino)
3. Palmityl-CoA + LPA(15:0/0:0) => Coenzyme A + PA(15:0/16:0); enzyme: 1-acyl-sn-glycerol-3-phosphate acyltransferase (Agpat1)
4. Transport: PA(15:0/16:0) [Mitochondrial Outer Membrane] => PA(15:0/16:0) [Mitochondrial Inner Membrane]
5. Cytidine triphosphate + PA(15:0/16:0) => CDP-DG(15:0/16:0) + Pyrophosphate; enzyme: Phosphatidate cytidylyltransferase (CdsA-RA); EC 2.7.7.41
6. CDP-DG(15:0/16:0) + Glycerol 3-phosphate => Cytidine monophosphate + PGP(15:0/16:0); enzyme: CDP-diacylglycerol--glycerol-3-phosphate 3-phosphatidyltransferase (PL D); EC 2.7.8.5
7. PGP(15:0/16:0) + Water => PG(15:0/16:0) + Phosphate; enzyme: Phosphatidylglycerophosphatase and protein-tyrosine phosphatase 1 (PTPMT1)
8. PG(15:0/16:0) + CDP-DG(18:2(9Z,12Z)/20:1(11Z)) => Cytidine monophosphate + CL(15:0/16:0/18:2(9Z,12Z)/20:1(11Z)); enzyme: Probable cardiolipin synthase (CMP-forming) (CLS)

Linked pathways:
Glycolysis via Dihydroxyacetone phosphate

References:
PMID 21676256, PMID 22409430, PMID 21985965, PMID 10731132, PMID 12537568, PMID 12537572